Cell wall biosynthesis in an organism or community that the file does not name
Subsystem of bigg_universe (cdanielmachado/carveme), a genome-scale metabolic model of an organism or community that the file does not name. It holds 3 reactions.
The model file names no subsystems; reactions are grouped by the subsystem or pathway that their identifiers have in BiGG, VMH, KEGG or MetaCyc, so a group may be only a fragment of its pathway.

1. Poly(glycerol-phosphate) alpha-glucosyltransferase (PGPAGT), EC 2.4.1.52
   Prenol-45n teichoic acid + 45 UDPglucose ⇌ Prenol-45n teichoic acid-glucose substituted + 45 UDP  (cytosol)
   MetaNetX MNXR143273

2. Tag O reaction for initiation of teichoic acid (TAGO)
   2 H2O + UDP-N-acetyl-D-glucosamine ⇌ N-Acetyl-D-glucosamine + 2 H+ + Phosphate + UMP  (cytosol)
   MetaNetX MNXR104709

3. Minor teichoic acid synthesis (n=30) (TECA4S)
   30 H2O + 30 UDP-N-acetyl-D-galactosamine + 30 UDPglucose ⇌ 60 H+ + Minor teichoic acid (acetylgalactosamine glucose phosphate, n=30) + 30 UDP + 30 UMP  (cytosol)
   MetaNetX MNXR143408